AGORA2 Escherichia coli KTE181: Biotin metabolism
Organism: Escherichia coli KTE181
19 reactions and 12 genes.

- L-alanine + H+ + Pimeloyl-CoA <=> 8-Amino-7-oxononanoate + CO2 + CoA in the cytosol. 8-amino-7-oxononanoate synthase (EC 2.3.1.47), no gene assigned.
- 8-Amino-7-oxononanoate + S-Adenosyl-L-methionine <=> S-Adenosyl-4-methylthio-2-oxobutanoate + 7,8-Diaminononanoate in the cytosol. adenosylmethionine-8-amino-7-oxononanoate transaminase (EC 2.6.1.62), encoded by 1181727.3.410.peg.
- ATP + CO2 + 7,8-Diaminononanoate => ADP + Dethiobiotin + 3 H+ + phosphate in the cytosol. dethiobiotin synthase (EC 6.3.3.3), encoded by 1181727.3.1434.peg or 1181727.3.414.peg.
- S-Adenosyl-L-methionine + Dethiobiotin + Sulfur => Biotin + 5-Deoxyadenosine + H+ + L-methionine in the cytosol. Biotin synthase (EC 2.8.1.6), encoded by 1181727.3.411.peg.
- Biotin amide + H2O <=> Biotin + Ammonium in the cytosol. Biotin-amide amidohydrolase, encoded by A139_RS05415 or WP_001309894.1.
- d-biotin d-sulfoxide + H+ + NADH => Biotin + H2O + NAD+ in the cytosol. Biotin sulfoxide reductase (EC 1.-.-.-), encoded by A139_RS07465.
- d-biotin d-sulfoxide + H+ + NADPH => Biotin + H2O + NADP+ in the cytosol. Biotin sulfoxide reductase (EC 1.-.-.-), encoded by A139_RS07465.
- Holocarboxylase (biotin covalent bound to Lys residue of apoC) + ATP + Bicarbonate => ADP + Carboxybiotin-carboxyl-carrier protein + H+ + phosphate in the cytosol. biotin-carboxyl-carrier-protein:carbon-dioxide ligase (ADP-forming), encoded by (A139_RS09060 and unknown gene and A139_RS09055 and A139_RS05330) or WP_000815527.1.
- Biocytin + H2O => Biotin + L-lysine in the cytosol. Biotinidase (Biotin) (EC 3.5.1.12), encoded by A139_RS05415 or WP_001309894.1.
- S-Adenosyl-L-methionine + Malonyl-CoA => S-Adenosyl-L-homocysteine + Malonyl-CoA methyl ester in the cytosol. Malonyl-CoA methyltransferase BioC (EC 2.1.1.197), no gene assigned.
- H+ + Malonyl-[acyl-carrier protein] + Malonyl-CoA methyl ester => 3-ketoglutaryl-ACP methyl ester + CO2 + CoA in the cytosol. Malonyl-CoA condensation catalyzed by FabH, no gene assigned.
- 3-ketoglutaryl-ACP methyl ester + H+ + NADPH => 3-hydroxyglutaryl-ACP methyl ester + NADP+ in the cytosol. 3-ketoacyl-ACP-reductase (FabG), no gene assigned.
- 3-hydroxyglutaryl-ACP methyl ester => Enoylglutaryl-ACP methyl ester + H2O in the cytosol. 3-hydroxyacyl-ACP-dehydratase (FabZ), no gene assigned.
- Enoylglutaryl-ACP methyl ester + H+ + NADPH => Glutaryl-ACP methyl ester + NADP+ in the cytosol. Enoyl-ACP-reductase (FabI), no gene assigned.
- Glutaryl-ACP methyl ester + H+ + Malonyl-[acyl-carrier protein] => 3-ketopimeloyl-ACP methyl ester + acyl carrier protein + CO2 in the cytosol. Glutaryl-ACP condensation catalyzed by FabB or FabF, no gene assigned.
- 3-ketopimeloyl-ACP methyl ester + H+ + NADPH => 3-hydroxypimeloyl-ACP methyl ester + NADP+ in the cytosol. 3-ketoacyl-ACP-reductase (FabG), no gene assigned.
- 3-hydroxypimeloyl-ACP methyl ester => Enoylpimeloyl-ACP methyl ester + H2O in the cytosol. 3-hydroxyacyl-ACP-dehydratase (FabZ), no gene assigned.
- Enoylpimeloyl-ACP methyl ester + H+ + NADPH => NADP+ + Pimeloyl-ACP methyl ester in the cytosol. Enoyl-ACP-reductase (FabI), no gene assigned.
- H2O + Pimeloyl-ACP methyl ester => H+ + methanol + Pimeloyl-ACP in the cytosol. Cleavage of ester from pimeloyl-ACP methyl ester (BioH) (EC 3.1.1.85), encoded by 1181727.3.3503_4.peg.